One subsystem of EMBL GEMs Desulfovibrio desulfuricans subsp desulfuricans str ATCC 27774, a genome-scale metabolic model of Desulfovibrio desulfuricans subsp desulfuricans str ATCC 27774: 3 reactions and 3 genes.
The model file names no subsystems; reactions are grouped by the subsystem or pathway that their identifiers have in BiGG, VMH, KEGG or MetaCyc, so a group may be only a fragment of its pathway.

reaction | equation | compartment | EC | gene rule | PMID
Glycine-cleavage complex | Glycine + H+ + Lipoylprotein -> CO2 + S Aminomethyldihydrolipoylprotein | cytosol | 1.4.4.2 | - | -
Dihydrolipoamide dehydrogenase | NAD+ + Dihydrolipoyl carrier protein LarG -> H+ + NADH + Lipoyl carrier protein LarG | cytosol | - | WP_012624420.1 and WP_012625042.1 | -
SER AL | L-Serine -> H+ + Pyruvate + Ammonia | cytosol | 4.3.1.19 | WP_012625384.1 | -

Genes: WP_012624420.1, WP_012625042.1, WP_012625384.1

Subsystem: Glycine, serine and threonine metabolism